A KEGG organism pathway
Organism: Streptomyces sp. SirexAA-E (Prokaryotes > Bacteria > Actinomycetota > Streptomyces)
The steps and any description are KEGG's general ones. This genome's genes are matched to them by orthology.
Only part of this genome's gene assignments is listed here.

Reaction sequence 1 (genes listed for only part of it):
(1) Phosphoenolpyruvate + D-Erythrose 4-phosphate => 2-Dehydro-3-deoxy-D-arabino-heptonate 7-phosphate. Phosphoenolpyruvate + D-Erythrose 4-phosphate + H2O <=> 2-Dehydro-3-deoxy-D-arabino-heptonate 7-phosphate + Orthophosphate (R01826, EC 2.5.1.54). Catalysed by 3-deoxy-7-phosphoheptulonate synthase: SACTE_1548, SACTE_1749.
(2) 2-Dehydro-3-deoxy-D-arabino-heptonate 7-phosphate => 3-Dehydroquinate. 2-Dehydro-3-deoxy-D-arabino-heptonate 7-phosphate <=> 3-Dehydroquinate + Orthophosphate (R03083, EC 4.2.3.4). Catalysed by shikimate kinase / 3-dehydroquinate synthase: SACTE_0899.
(3) 3-Dehydroquinate <=> 3-Dehydroshikimate. 3-Dehydroquinate <=> 3-Dehydroshikimate + H2O (R03084, EC 4.2.1.10). Catalysed by 3-dehydroquinate dehydratase II: SACTE_0898.
(4) 3-Dehydroshikimate <=> Shikimate. Reaction R02413.
(5) Shikimate => Shikimate 3-phosphate. ATP + Shikimate <=> ADP + Shikimate 3-phosphate (R02412, EC 2.7.1.71). Catalysed by shikimate kinase / 3-dehydroquinate synthase: SACTE_0899.
(6) Shikimate 3-phosphate <=> 5-O-(1-Carboxyvinyl)-3-phosphoshikimate. Phosphoenolpyruvate + Shikimate 3-phosphate <=> Orthophosphate + 5-O-(1-Carboxyvinyl)-3-phosphoshikimate (R03460, EC 2.5.1.19). Catalysed by 3-phosphoshikimate 1-carboxyvinyltransferase: SACTE_4445, SACTE_4865.
(7) 5-O-(1-Carboxyvinyl)-3-phosphoshikimate => Chorismate. 5-O-(1-Carboxyvinyl)-3-phosphoshikimate <=> Chorismate + Orthophosphate (R01714, EC 4.2.3.5). Catalysed by chorismate synthase: SACTE_0900.

Reaction sequence 2:
(1) Chorismate => Anthranilate. Chorismate + Ammonia <=> Anthranilate + Pyruvate + H2O (R00985, EC 4.1.3.27). Catalysed by anthranilate synthase component I: SACTE_1467. Alternatively: Chorismate + L-Glutamine <=> Anthranilate + Pyruvate + L-Glutamate (R00986, EC 4.1.3.27). Catalysed by anthranilate synthase component I: SACTE_1467.
(2) Anthranilate <=> N-(5-Phospho-D-ribosyl)anthranilate. N-(5-Phospho-D-ribosyl)anthranilate + Diphosphate <=> Anthranilate + 5-Phospho-alpha-D-ribose 1-diphosphate (R01073, EC 2.4.2.18). Catalysed by anthranilate phosphoribosyltransferase: SACTE_1573.
(3) N-(5-Phospho-D-ribosyl)anthranilate <=> 1-(2-Carboxyphenylamino)-1-deoxy-D-ribulose 5-phosphate (R03509, EC 5.3.1.24). Catalysed by phosphoribosyl isomerase A: SACTE_1476.
(4) 1-(2-Carboxyphenylamino)-1-deoxy-D-ribulose 5-phosphate <=> Indoleglycerol phosphate. 1-(2-Carboxyphenylamino)-1-deoxy-D-ribulose 5-phosphate <=> Indoleglycerol phosphate + CO2 + H2O (R03508, EC 4.1.1.48). Catalysed by indole-3-glycerol phosphate synthase: SACTE_1463.
(5) Indoleglycerol phosphate <=> L-Tryptophan. L-Serine + Indoleglycerol phosphate <=> L-Tryptophan + D-Glyceraldehyde 3-phosphate + H2O (R02722, EC 4.2.1.20). Catalysed by tryptophan synthase alpha chain: SACTE_1461; tryptophan synthase beta chain: SACTE_1462.

Reaction sequence 3:
(1) Chorismate <=> Prephenate (R01715, EC 5.4.99.5). Catalysed by chorismate mutase: SACTE_1438; chorismate mutase: SACTE_4051; chorismate mutase: SACTE_1190.
(2) Prephenate => Phenylpyruvate. Prephenate <=> Phenylpyruvate + H2O + CO2 (R01373, EC 4.2.1.51). Catalysed by prephenate dehydratase: SACTE_3381.
(3) Phenylpyruvate <=> L-Phenylalanine. L-Phenylalanine + 2-Oxoglutarate <=> Phenylpyruvate + L-Glutamate (R00694, EC 2.6.1.1, 2.6.1.9). Catalysed by aspartate aminotransferase: SACTE_3948; histidinol-phosphate aminotransferase: SACTE_1280, SACTE_1480, SACTE_3365.

Reaction sequence 4:
(1) Chorismate <=> Prephenate. Reaction R01715 (SACTE_1438, SACTE_4051, SACTE_1190), as in step 1 of reaction sequence 3.
(2) Prephenate <=> 3-(4-Hydroxyphenyl)pyruvate. Prephenate + NAD+ <=> 3-(4-Hydroxyphenyl)pyruvate + CO2 + NADH + H+ (R01728, EC 1.3.1.12). Catalysed by prephenate dehydrogenase: SACTE_1189.
(3) 3-(4-Hydroxyphenyl)pyruvate <=> L-Tyrosine. L-Tyrosine + 2-Oxoglutarate <=> 3-(4-Hydroxyphenyl)pyruvate + L-Glutamate (R00734, EC 2.6.1.1, 2.6.1.9). Catalysed by aspartate aminotransferase: SACTE_3948; histidinol-phosphate aminotransferase: SACTE_1280, SACTE_1480, SACTE_3365.

Further reactions:
- L-Arogenate => L-Phenylalanine. L-Arogenate <=> L-Phenylalanine + H2O + CO2 (R00691, EC 4.2.1.51). Catalysed by prephenate dehydratase: SACTE_3381.
- Indoleglycerol phosphate <=> Indole. Indoleglycerol phosphate <=> Indole + D-Glyceraldehyde 3-phosphate (R02340, EC 4.2.1.20). Catalysed by tryptophan synthase alpha chain: SACTE_1461; tryptophan synthase beta chain: SACTE_1462.
- Indole => L-Tryptophan. L-Serine + Indole <=> L-Tryptophan + H2O (R00674, EC 4.2.1.20). Catalysed by tryptophan synthase alpha chain: SACTE_1461; tryptophan synthase beta chain: SACTE_1462.

Name of this pathway: Phenylalanine, tyrosine and tryptophan biosynthesis - Streptomyces sp. SirexAA-E
KEGG pathway ssx00400
Class: Metabolism > Amino acid metabolism
